One subsystem of reconA (resendislab/Modeling_Heterogeneity_Cancer_Metabolism_MICOM), a genome-scale metabolic model of Homo sapiens: 150 reactions and 34 genes (part 1 of 2).

1. acetyl-CoA carboxylase, EC 6.4.1.2
   ATP(4-) + hydrogencarbonate + acetyl-CoA(4-) -> ADP(3-) + H+ + phosphate + malonyl-CoA(5-)  (cytoplasm)
   Genes: ACACA [HGNC:84] or ACACA [HGNC:84] or (ACACA [HGNC:84] and ACACB [HGNC:85]) or (ACACA [HGNC:84] and ACACB [HGNC:85]) or ACACA [HGNC:84] or (ACACB [HGNC:85] and ACACA [HGNC:84]) or (ACACA [HGNC:84] and ACACB [HGNC:85]) or ACACA [HGNC:84] or (ACACA [HGNC:84] and ACACB [HGNC:85]) or ACACA [HGNC:84]

2. Palmitoyl-CoA:L-carnitine O-palmitoyltransferase Fatty acid metabolism EC:2.3.1.21
   malonyl-CoA(5-) + (R)-carnitine + H+ <-> coenzyme A(4-) + O-malonylcarnitine  (cytoplasm)
   Genes: CPT1A [HGNC:2328] and CPT2 [HGNC:2330]
   Evidence: PMID 1735445, 1988962, 2355017, 6361812, 7892212

3. carnitine O-acetyltransferase, EC 2.3.1.7
   acetyl-CoA(4-) + (R)-carnitine <-> coenzyme A(4-) + O-acetyl-L-carnitine  (cytoplasm)
   Genes: CRAT [HGNC:2342]
   Evidence: PMID 11257506, 7829107

4. fatty-acid--CoA ligase (hexadecenoate)
   ATP(4-) + coenzyme A(4-) + palmitoleate -> AMP(2-) + diphosphate(3-) + (E)-hexadec-2-enoyl-CoA(4-)  (cytoplasm)
   Genes: ACSBG2 [HGNC:24174] or ACSL1 [HGNC:3569]

5. EC:6.2.1.3
   ATP(4-) + coenzyme A(4-) + palmitoleate <-> AMP(2-) + diphosphate(3-) + palmitoleoyl-CoA(4-)  (cytoplasm)
   Evidence: PMID 8584017

6. production of hexanoylcarnitine
   (R)-carnitine + hexanoyl-CoA(4-) <-> coenzyme A(4-) + O-hexanoylcarnitine  (cytoplasm)
   Genes: CPT1C [HGNC:18540] or CPT1A [HGNC:2328] or CPT1B [HGNC:2329]
   Evidence: PMID 8214594, 8491807, 8496747

7. acyl-CoA oxidase (hexadecanoyl-CoA), peroxisomal, EC 1.3.3.6
   palmitoyl-CoA(4-) + dioxygen -> hydrogen peroxide + (E)-hexadec-2-enoyl-CoA(4-)  (peroxisome)
   Genes: ACOX1 [HGNC:119]
   Evidence: PMID 7876265, 8159712

8. aldehyde dehydrogenase (pristanal, NAD)
   H2O + NAD(1-) + Pristanal c -> 2 H+ + NADH(2-) + pristanic acid  (cytoplasm)
   Genes: ALDH3A2 [HGNC:403]
   Evidence: PMID 11591435, 8528251

9. lipase, extracellular, EC 3.1.1.23
   H2O + monoglyceride -> H+ + glycerol + fatty acid anion  (extracellular space)
   Genes: LIPC [HGNC:6619]
   Evidence: PMID 14630921

10. Palmitoyl-CoA:L-carnitine O-palmitoyltransferase Fatty acid metabolism EC:2.3.1.21
   (R)-carnitine + linoleoyl-CoA <-> coenzyme A(4-) + O-linoelaidylcarnitine  (endoplasmic reticulum)
   Evidence: PMID 1735445, 1988962, 2355017, 6361812, 7892212

11. Palmitoyl-CoA:L-carnitine O-palmitoyltransferase Fatty acid metabolism EC:2.3.1.21
   (R)-carnitine + arachidonoyl-CoA(4-) <-> coenzyme A(4-) + C20:4 carnitine  (endoplasmic reticulum)
   Evidence: PMID 1735445, 1988962, 2355017, 6361812, 7892212

12. Palmitoyl-CoA:L-carnitine O-palmitoyltransferase Fatty acid metabolism EC:2.3.1.21
   (R)-carnitine + linoleoyl-CoA -> coenzyme A(4-) + O-linoelaidylcarnitine  (peroxisome)
   Evidence: PMID 1735445, 1988962, 2355017, 6361812, 7892212

13. acetyl-CoA C-acetyltransferase (dodecanoyl), peroxisomal, EC 2.3.1.16
   coenzyme A(4-) + 3-oxotetradecanoyl-CoA -> acetyl-CoA(4-) + lauroyl-CoA(4-)  (peroxisome)
   Genes: ACAA1 [HGNC:82]
   Evidence: PMID 1679347

14. carnitine O-acetyltransferase, reverse direction, peroxisomal, EC 2.3.1.7
   acetyl-CoA(4-) + (R)-carnitine <-> coenzyme A(4-) + O-acetyl-L-carnitine  (peroxisome)
   Genes: CRAT [HGNC:2342]
   Evidence: PMID 7829107

15. Beta oxidation of long chain fatty acid, EC 4.2.1.74
   5 NAD(1-) + 5 coenzyme A(4-) + 2 dioxygen + 5 H2O + gamma-linolenoyl-CoA(4-) -> 5 H+ + 5 NADH(2-) + 5 acetyl-CoA(4-) + octanoyl-CoA(4-) + 2 hydrogen peroxide  (peroxisome)
   Genes: (ACOX1 [HGNC:119] and EHHADH [HGNC:3247] and ACAA1 [HGNC:82]) or (ACOX1 [HGNC:119] and HSD17B4 [HGNC:5213] and ACAA1 [HGNC:82])
   Note: _5 rounds of beta ox, 3 degrees loss of saturation -> only 2 fad oxidized to fadh2 - in peroxisome, no fad, 1ste set of beta-ox is by acyl-coa oxidase (passes electrons directly to o2 -> h2o2) peroxisomal (very long chain FA) c18:3,n-6 -> c8:0, 4 step FAO lumped for 2 rounds also includes EC 1.1.1.35, 1.1.1.211, 1.3.3.6, 4.2.1.17, 4.2.1.74 NJ

16. RE1531, EC 2.3.1.16
   coenzyme A(4-) + 3-oxolinoleoyl-CoA <-> acetyl-CoA(4-) + cis,cis-palmito-7,10-dienoyl-CoA  (peroxisome)
   Genes: ACAA1 [HGNC:82]
   Evidence: PMID 10407780, 7923814, 9568246, 9920399

17. RE1517, EC 1.3.99.13
   FAD + cis,cis-palmito-7,10-dienoyl-CoA <-> FADH2(2-) + trans,cis,cis-2,7,10-hexadecatrienoyl-CoA  (peroxisome)
   Evidence: PMID 10407780, 11356167, 8973539

18. RE1522, EC 4.2.1.17
   H2O + trans,cis,cis-2,7,10-hexadecatrienoyl-CoA <-> (3S)-3-hydroxy-cis,cis-palmito-7,10-dienoyl-CoA  (peroxisome)
   Genes: EHHADH [HGNC:3247]
   Evidence: PMID 10407780, 7775433, 7923814, 9568246, 9920399

19. RE1525, EC 1.1.1.35
   NAD(1-) + (3S)-3-hydroxy-cis,cis-palmito-7,10-dienoyl-CoA <-> H+ + NADH(2-) + 3-oxo-cis,cis-7,10-hexadecadienoyl-CoA  (peroxisome)
   Genes: EHHADH [HGNC:3247] or HSD17B4 [HGNC:5213]
   Evidence: PMID 10407780, 7775433

20. RE1532, EC 2.3.1.16
   coenzyme A(4-) + 3-oxo-cis,cis-7,10-hexadecadienoyl-CoA <-> acetyl-CoA(4-) + cis,cis-myristo-5,8-dienoyl-CoA  (peroxisome)
   Genes: ACAA1 [HGNC:82]
   Evidence: PMID 10407780, 7775433, 7923814, 9568246, 9920399

21. RE1518, EC 1.3.99.13
   FAD + cis,cis-myristo-5,8-dienoyl-CoA <-> FADH2(2-) + trans-2-cis,cis-5,8-tetradecatrienoyl-CoA  (peroxisome)
   Evidence: PMID 10407780, 11356167, 8973539

22. RE1521, EC 4.2.1.17
   H2O + trans-2-cis,cis-5,8-tetradecatrienoyl-CoA <-> 3(S)-hydroxy-5Z,8Z-tetradecadienoyl-CoA  (peroxisome)
   Genes: EHHADH [HGNC:3247]
   Evidence: PMID 10407780, 7923814, 9568246, 9920399

23. RE1526, EC 1.1.1.35
   NAD(1-) + 3(S)-hydroxy-5Z,8Z-tetradecadienoyl-CoA <-> H+ + NADH(2-) + 3-oxo-cis,cis-5,8-tetradecadienoyl-CoA  (peroxisome)
   Genes: EHHADH [HGNC:3247] or HSD17B4 [HGNC:5213]
   Evidence: PMID 11451959

24. RE1533, EC 2.3.1.16
   coenzyme A(4-) + 3-oxo-cis,cis-5,8-tetradecadienoyl-CoA + 4 H+ <-> acetyl-CoA(4-) + (3Z,6Z)-dodecadienoyl-CoA  (peroxisome)
   Genes: ACAA1 [HGNC:82]
   Evidence: PMID 10407780, 7923814, 9568246, 9920399

25. RE1573, EC 5.3.3.8
   (3Z,6Z)-dodecadienoyl-CoA <-> (2-trans,6-cis)-dodeca-2,6-dienoyl-CoA  (peroxisome)
   Genes: ECI2 [HGNC:14601] or HSD17B4 [HGNC:5213]
   Evidence: PMID 10407780

26. RE1520, EC 4.2.1.17
   H2O + (2-trans,6-cis)-dodeca-2,6-dienoyl-CoA <-> (3S)-3-hydroxydodec-cis-6-enoyl-CoA + 4 H+  (peroxisome)
   Genes: EHHADH [HGNC:3247]
   Evidence: PMID 10407780, 7923814, 9568246, 9920399

27. RE1527
   NAD(1-) + (3S)-3-hydroxydodec-cis-6-enoyl-CoA <-> H+ + NADH(2-) + 3-oxolaur-6-cis-enoyl-CoA  (peroxisome)
   Genes: EHHADH [HGNC:3247] or HSD17B4 [HGNC:5213]

28. RE1534, EC 2.3.1.16
   coenzyme A(4-) + 3-oxolaur-6-cis-enoyl-CoA + 4 H+ <-> acetyl-CoA(4-) + cis-dec-4-enoyl-CoA  (peroxisome)
   Genes: ACAA1 [HGNC:82]
   Evidence: PMID 10407780, 7923814, 9568246, 9920399

29. RE2988, EC 2.3.1.16
   coenzyme A(4-) + 3-oxo-dihomo-gama-linolenoyl-CoA <-> acetyl-CoA(4-) + gamma-linolenoyl-CoA(4-)  (peroxisome)
   Genes: ACAA1 [HGNC:82]
   Evidence: PMID 10407780, 7775433

30. RE2989, EC 2.3.1.16
   coenzyme A(4-) + 3-oxo-6Z,9Z,12Z-octadecatrienoyl-CoA <-> acetyl-CoA(4-) + 4Z,7Z,10Z-hexadecatrienoyl-CoA  (peroxisome)
   Genes: ACAA1 [HGNC:82]
   Evidence: PMID 10407780, 7775433

31. RE2994, EC 1.3.3.6
   dioxygen + 4Z,7Z,10Z-hexadecatrienoyl-CoA -> hydrogen peroxide + 2E,4Z,7Z,10Z-hexadecatetraenoyl-CoA  (peroxisome)
   Genes: ACOX1 [HGNC:119] or ACOX2 [HGNC:120] or ACOX3 [HGNC:121]
   Evidence: PMID 10407780, 7775433

32. RE2993, EC 1.3.1.34
   H+ + NADPH(4-) + 2E,4Z,7Z,10Z-hexadecatetraenoyl-CoA <-> NADP(3-) + 3Z,7Z,10Z-hexadecatrienoyl-CoA  (peroxisome)
   Genes: DECR2 [HGNC:2754]
   Evidence: PMID 10407780, 7775433

33. RE2992, EC 5.3.3.8
   3Z,7Z,10Z-hexadecatrienoyl-CoA <-> trans,cis,cis-2,7,10-hexadecatrienoyl-CoA  (peroxisome)
   Genes: ECI2 [HGNC:14601] or EHHADH [HGNC:3247]
   Evidence: PMID 10407780, 7775433

34. RE2996, EC 1.3.1.34
   H+ + NADPH(4-) + 2-trans-cis,cis,cis,cis-4,8,11,14-eicosapentaenoyl-CoA <-> NADP(3-) + trans-3-cis-8,11,14-eicosatetraenoyl-CoA  (peroxisome)
   Genes: DECR2 [HGNC:2754]
   Evidence: PMID 10407780, 7775433

35. RE3002, EC 5.3.3.8
   trans-2-cis,cis,cis-8,11,14-eicosatetraenoyl-CoA <-> trans-3-cis-8,11,14-eicosatetraenoyl-CoA  (peroxisome)
   Genes: ECI2 [HGNC:14601] or EHHADH [HGNC:3247]
   Evidence: PMID 10407780, 7775433

36. RE2997, EC 1.3.3.6
   dioxygen + gamma-linolenoyl-CoA(4-) -> hydrogen peroxide + 2E,6Z,9Z,12Z-octadecatetraenoyl-CoA  (peroxisome)
   Genes: ACOX1 [HGNC:119] or ACOX2 [HGNC:120] or ACOX3 [HGNC:121]
   Evidence: PMID 10407780, 7775433

37. RE2990, EC 4.2.1.17
   H2O + 2E,6Z,9Z,12Z-octadecatetraenoyl-CoA <-> 3(S)-hydroxy-6Z,9Z,12Z-octadecatrienoyl-CoA  (peroxisome)
   Genes: EHHADH [HGNC:3247]
   Evidence: PMID 10407780, 7775433

38. RE2991, EC 1.1.1.35
   NAD(1-) + 3(S)-hydroxy-6Z,9Z,12Z-octadecatrienoyl-CoA <-> H+ + NADH(2-) + 3-oxo-6Z,9Z,12Z-octadecatrienoyl-CoA  (peroxisome)
   Genes: EHHADH [HGNC:3247] or HSD17B4 [HGNC:5213]
   Evidence: PMID 10407780, 7775433

39. RE0512, EC 1.1.1.35
   NAD(1-) + (3S)-3-hydroxylinoleoyl-CoA <-> H+ + NADH(2-) + 3-oxolinoleoyl-CoA  (peroxisome)
   Genes: EHHADH [HGNC:3247] or HSD17B4 [HGNC:5213]
   Evidence: PMID 7846063

40. RE2987, EC 1.1.1.35
   NAD(1-) + 3(S)-hydroxy-dihomo-gama-linolenoyl-CoA <-> H+ + NADH(2-) + 3-oxo-dihomo-gama-linolenoyl-CoA  (peroxisome)
   Genes: EHHADH [HGNC:3247] or HSD17B4 [HGNC:5213]
   Evidence: PMID 10407780, 10970790, 7775433

41. RE3076, EC 1.2.1.48
   NAD(1-) + H2O + Pristanal c <-> 2 H+ + NADH(2-) + pristanic acid  (peroxisome)
   Evidence: PMID 11356164, 9662422

42. RE3250, EC 1.1.1.35
   NAD(1-) + 24(R),25(R)-varanoyl-CoA <-> H+ + NADH(2-) + 3alpha,7alpha,12alpha-trihydroxy-24-oxo-5beta-cholestan-26-oyl-CoA(4-)  (peroxisome)
   Genes: EHHADH [HGNC:3247] or HSD17B4 [HGNC:5213]
   Evidence: PMID 10709654

43. fatty acid beta oxidation(C10:1-->C10:2)x
   dioxygen + cis-dec-4-enoyl-CoA -> hydrogen peroxide + (2-trans,4-cis)-deca-2,4-dienoyl-CoA  (peroxisome)
   Genes: ACOX1 [HGNC:119]
   Evidence: PMID 17458872, 18536048
   Note: peroxisomal acyl coA oxidase reaction.

44. fatty acid beta oxidation(C10:2-->C10:1)x
   NADPH(4-) + (2-trans,4-cis)-deca-2,4-dienoyl-CoA -> NADP(3-) + trans-dec-3-enoyl-CoA(4-) + 3 H+  (peroxisome)
   Genes: DECR2 [HGNC:2754]
   Evidence: PMID 11514237
   Note: 2,4-dienoyl coA reductase

45. isomerization(C10:1)x
   trans-dec-3-enoyl-CoA(4-) -> trans-dec-2-enoyl-CoA(4-)  (peroxisome)
   Genes: ECI2 [HGNC:14601] or EHHADH [HGNC:3247]
   Evidence: PMID 10419495, 2303409
   Note: delta3-cis->delta 2-trans isomerase

46. fatty acid beta oxidation(C10:1-->C8:0)x
   NAD(1-) + coenzyme A(4-) + H2O + trans-dec-2-enoyl-CoA(4-) -> H+ + NADH(2-) + acetyl-CoA(4-) + octanoyl-CoA(4-)  (peroxisome)
   Genes: EHHADH [HGNC:3247] and HSD17B4 [HGNC:5213] and ACAA1 [HGNC:82]
   Evidence: PMID 20558530
   Note: peroxisomal beta oxidation reaction.

47. fatty acid beta oxidation(C8-->C6)x
   NAD(1-) + coenzyme A(4-) + octanoyl-CoA(4-) + dioxygen + H2O -> H+ + NADH(2-) + acetyl-CoA(4-) + hydrogen peroxide + hexanoyl-CoA(4-)  (peroxisome)
   Genes: ACOX1 [HGNC:119] and EHHADH [HGNC:3247] and HSD17B4 [HGNC:5213] and ACAA1 [HGNC:82]
   Evidence: PMID 11411544

48. fatty acid beta oxidation(C6-->C4)x
   NAD(1-) + coenzyme A(4-) + dioxygen + H2O + hexanoyl-CoA(4-) -> H+ + NADH(2-) + acetyl-CoA(4-) + hydrogen peroxide + butyryl-CoA(4-)  (peroxisome)
   Genes: ACOX1 [HGNC:119] and EHHADH [HGNC:3247] and HSD17B4 [HGNC:5213] and ACAA1 [HGNC:82]
   Evidence: PMID 11356164

49. RE1516, EC 1.3.99.13
   FAD + linoleoyl-CoA <-> FADH2(2-) + trans,cis,cis-2,9,12-octadecatrienoyl-CoA  (peroxisome)
   Evidence: PMID 10407780, 11356167, 8973539

50. RE1523, EC 4.2.1.17
   H2O + trans,cis,cis-2,9,12-octadecatrienoyl-CoA <-> (3S)-3-hydroxylinoleoyl-CoA  (peroxisome)
   Genes: EHHADH [HGNC:3247]
   Evidence: PMID 10407780, 7923814, 9568246, 9920399

51. RE2913, EC 1.3.99.3
   FAD + palmitoleoyl-CoA(4-) <-> FADH2(2-) + trans,cis-hexadeca-2,9-dienoyl-CoA  (peroxisome)
   Genes: ACOX1 [HGNC:119] or ACOX3 [HGNC:121]
   Evidence: PMID 1047780, 11135616, 8973539

52. RE2914, EC 1.3.99.3
   FAD + cis-myrist-7-enoyl-CoA <-> FADH2(2-) + trans,cis-myristo-2,7-dienoyl-CoA  (peroxisome)
   Genes: ACOX1 [HGNC:119] or ACOX3 [HGNC:121]
   Evidence: PMID 1047780, 11135616, 8973539

53. RE2915, EC 1.3.99.3
   FADH2(2-) + trans,cis-dodeca-2,5-dienoyl-CoA <-> FAD + cis-laur-5-enoyl-CoA  (peroxisome)
   Genes: ACOX1 [HGNC:119] or ACOX3 [HGNC:121]
   Evidence: PMID 1047780, 11135616, 8973539

54. Beta oxidation of long chain fatty acid, EC 4.2.1.74
   NAD(1-) + coenzyme A(4-) + H2O + (5Z,8Z,11Z,14Z,17Z)-icosapentaenoyl-CoA(4-) -> H+ + NADH(2-) + acetyl-CoA(4-) + (6Z,9Z,12Z,15Z)-octadecatetraenoyl-CoA(4-)  (peroxisome)
   Genes: (ACOX1 [HGNC:119] and EHHADH [HGNC:3247] and ACAA1 [HGNC:82]) or (ACOX1 [HGNC:119] and HSD17B4 [HGNC:5213] and ACAA1 [HGNC:82])
   Note: _1 round beta ox, 1 degree loss of sat -> no fad oxidation - in peroxisome, no fad, 1ste set of beta-ox is by acyl-coa oxidase (passes electrons directly to o2 -> h2o2) peroxisomal (very long chain FA) c20:5,n-3 -> c18:4, n-3 - final '3' in abbreviation indicates omega3 FA 4 step FAO lumped for 2 rounds also includes EC 1.1.1.35, 1.1.1.211, 1.3.3.6, 4.2.1.17, 4.2.1.74 NJ

55. fatty acid beta oxidation(C18:4-->C16:4)x
   NAD(1-) + coenzyme A(4-) + dioxygen + H2O + (6Z,9Z,12Z,15Z)-octadecatetraenoyl-CoA(4-) -> H+ + NADH(2-) + acetyl-CoA(4-) + hydrogen peroxide + 4,7,10,13-hexadecatetraenoylcoa  (peroxisome)
   Genes: ACOX1 [HGNC:119] and EHHADH [HGNC:3247] and HSD17B4 [HGNC:5213] and ACAA1 [HGNC:82]
   Evidence: PMID 20558530
   Note: peroxisoaml beta oxidation

56. fatty acid beta oxidation(C16:4-->C16:5)x
   dioxygen + 4,7,10,13-hexadecatetraenoylcoa -> hydrogen peroxide + 2,4,7,10,13-hexadecapentaenoylcoa  (peroxisome)
   Genes: ACOX1 [HGNC:119]
   Evidence: PMID 17458872, 18536048
   Note: peroxisomal acyl coA oxidase reaction.

57. fatty acid beta oxidation(C16:5-->C16:4)x
   H+ + NADPH(4-) + 2,4,7,10,13-hexadecapentaenoylcoa -> NADP(3-) + 3,7,10,13-hexadecatetraenoylcoa  (peroxisome)
   Genes: DECR2 [HGNC:2754]
   Evidence: PMID 11514237
   Note: delta-2,4-dienoyl coA reductase reaction

58. isomerization(C16:4)x
   3,7,10,13-hexadecatetraenoylcoa -> 2,7,10,13-hexadecatetraenoylcoa  (peroxisome)
   Genes: ECI2 [HGNC:14601] or EHHADH [HGNC:3247]
   Evidence: PMID 10419495, 2303409
   Note: delta3-cis- delta2-trans isomerase

59. fatty acid beta oxidation(C16:4-->C14:3)x
   NAD(1-) + coenzyme A(4-) + H2O + 2,7,10,13-hexadecatetraenoylcoa -> H+ + NADH(2-) + acetyl-CoA(4-) + 5,8,11-tetradecatrienoylcoa  (peroxisome)
   Genes: EHHADH [HGNC:3247] and HSD17B4 [HGNC:5213] and ACAA1 [HGNC:82]
   Evidence: PMID 20558530, 7876265
   Note: beta oxidation

60. fatty acid beta oxidation(C14:3-->C12:3)x
   NAD(1-) + coenzyme A(4-) + dioxygen + H2O + 5,8,11-tetradecatrienoylcoa -> H+ + NADH(2-) + acetyl-CoA(4-) + hydrogen peroxide + 3,6,9-dodecatrienoylcoa  (peroxisome)
   Genes: ACOX1 [HGNC:119] and EHHADH [HGNC:3247] and HSD17B4 [HGNC:5213] and ACAA1 [HGNC:82]
   Evidence: PMID 20558530
   Note: peroxisomal beta oxidation reaction.

61. isomerization(C12:3)x
   3,6,9-dodecatrienoylcoa -> 2,6,9-dodecatrienoylcoa  (peroxisome)
   Genes: ECI2 [HGNC:14601] or EHHADH [HGNC:3247]
   Evidence: PMID 10419495, 2303409
   Note: delta-3-cis-delta2-trans isomerase

62. fatty acid beta oxidation(C12:3-->C10:2)x
   NAD(1-) + coenzyme A(4-) + H2O + 2,6,9-dodecatrienoylcoa -> H+ + NADH(2-) + acetyl-CoA(4-) + 4,7-decadienoylcoa  (peroxisome)
   Genes: EHHADH [HGNC:3247] and HSD17B4 [HGNC:5213] and ACAA1 [HGNC:82]
   Evidence: PMID 20064629, 20558530
   Note: beta oxidation

63. fatty acid beta oxidation(C10:2-->C10:3)x
   dioxygen + 4,7-decadienoylcoa -> hydrogen peroxide + 2,4,7-decatrienoylcoa  (peroxisome)
   Genes: ACOX1 [HGNC:119]
   Evidence: PMID 17458872, 18536048
   Note: peroxisomal acyl coA oxidase reaction.

64. fatty acid beta oxidation(C10:3-->C10:2)x
   H+ + NADPH(4-) + 2,4,7-decatrienoylcoa -> NADP(3-) + 3,7-decadienoylcoa  (peroxisome)
   Genes: DECR2 [HGNC:2754]
   Evidence: PMID 11514237
   Note: 2,4-dienoyl coA reductase

65. isomerization(C10:2)x
   3,7-decadienoylcoa -> 2,7-decadienoylcoa  (peroxisome)
   Genes: ECI2 [HGNC:14601] or EHHADH [HGNC:3247]
   Evidence: PMID 10419495, 2303409
   Note: delta3-cis->delta 2-trans isomerase

66. fatty acid beta oxidation(C10:2-->C8:1)x
   NAD(1-) + coenzyme A(4-) + H2O + 2,7-decadienoylcoa -> H+ + NADH(2-) + acetyl-CoA(4-) + 5-octenoylcoa  (peroxisome)
   Genes: EHHADH [HGNC:3247] and HSD17B4 [HGNC:5213] and ACAA1 [HGNC:82]
   Evidence: PMID 20558530
   Note: peroxisomal beta oxidation reaction.

67. fatty acid beta oxidation(C8:1-->C6:1)x
   NAD(1-) + coenzyme A(4-) + dioxygen + H2O + 5-octenoylcoa -> H+ + NADH(2-) + acetyl-CoA(4-) + hydrogen peroxide + 3-hexenoylcoa  (peroxisome)
   Genes: ACOX1 [HGNC:119] and EHHADH [HGNC:3247] and HSD17B4 [HGNC:5213] and ACAA1 [HGNC:82]
   Evidence: PMID 20558530
   Note: peroxisomal beta oxidation reaction.

68. isomerization(C6:1)x
   3-hexenoylcoa + 4 H+ -> trans-hex-2-enoyl-CoA  (peroxisome)
   Genes: ECI2 [HGNC:14601] or EHHADH [HGNC:3247]
   Evidence: PMID 10419495, 2303409
   Note: delta3-cis->delta 2-trans isomerase

69. fatty acid beta oxidation(C6:1-->C4:0)x
   NAD(1-) + coenzyme A(4-) + H2O + trans-hex-2-enoyl-CoA -> 5 H+ + NADH(2-) + acetyl-CoA(4-) + butyryl-CoA(4-)  (peroxisome)
   Genes: EHHADH [HGNC:3247] and HSD17B4 [HGNC:5213] and ACAA1 [HGNC:82]
   Evidence: PMID 20064629
   Note: peroxisomal beta oxidation reaction.the butyryl coA is then transported to mitochondria, where it is further oxidized.

70. Beta oxidation of long chain fatty acid, EC 4.2.1.74
   NAD(1-) + coenzyme A(4-) + dioxygen + H2O + docosa-4,7,10,13,16-pentaenoyl coenzyme A -> H+ + NADH(2-) + acetyl-CoA(4-) + hydrogen peroxide + (5Z,8Z,11Z,14Z,17Z)-icosapentaenoyl-CoA(4-)  (peroxisome)
   Genes: (ACOX1 [HGNC:119] and EHHADH [HGNC:3247] and ACAA1 [HGNC:82]) or (ACOX1 [HGNC:119] and HSD17B4 [HGNC:5213] and ACAA1 [HGNC:82])
   Note: _1 round beta ox - in peroxisome, no fad, 1ste set of beta-ox is by acyl-coa oxidase (passes electrons directly to o2 -> h2o2) peroxisomal (very long chain FA) c22:5,n-3 -> c20:5, n-3 - final '3' in abbreviation indicates omega3 FA 4 step FAO lumped for 2 rounds also includes EC 1.1.1.35, 1.1.1.211, 1.3.3.6, 4.2.1.17, 4.2.1.74 NJ

71. fatty acid beta xoidation(C12:1-->C10)x
   NAD(1-) + coenzyme A(4-) + H2O + trans-dodec-2-enoyl-CoA(4-) -> H+ + NADH(2-) + acetyl-CoA(4-) + decanoyl-CoA(4-)  (peroxisome)
   Genes: EHHADH [HGNC:3247] and HSD17B4 [HGNC:5213] and ACAA1 [HGNC:82]
   Evidence: PMID 10709653, 11296696, 11330072, 16766224

72. EC:1.3.3.6
   decanoyl-CoA(4-) + dioxygen -> hydrogen peroxide + trans-dec-2-enoyl-CoA(4-)  (peroxisome)
   Genes: ACOX1 [HGNC:119] or ACOX3 [HGNC:121]
   Evidence: PMID 17603022, 6240978, 7876265

73. fatty acid beta oxidation(C14:2-->C12:2)x
   NAD(1-) + coenzyme A(4-) + dioxygen + H2O + (3E,5Z)-tetradecadienoyl-CoA(4-) -> H+ + NADH(2-) + acetyl-CoA(4-) + hydrogen peroxide + (3Z,6Z)-dodecadienoyl-CoA(4-)  (peroxisome)
   Genes: ACOX1 [HGNC:119] and EHHADH [HGNC:3247] and HSD17B4 [HGNC:5213] and ACAA1 [HGNC:82]
   Evidence: PMID 20558530
   Note: peroxisomal beta oxidation reaction

74. isomerization(C12:2)x
   (3Z,6Z)-dodecadienoyl-CoA(4-) + 4 H+ -> 2,6-dodecadienoylcoa  (peroxisome)
   Genes: ECI2 [HGNC:14601] or EHHADH [HGNC:3247]
   Evidence: PMID 10419495, 2303409
   Note: delta3-cis->delta 2-trans isomerase

75. fatty acid beta oxidation(C12:2-->C10:1)x
   NAD(1-) + coenzyme A(4-) + H2O + 2,6-dodecadienoylcoa -> H+ + NADH(2-) + acetyl-CoA(4-) + cis-dec-4-enoyl-CoA  (peroxisome)
   Genes: EHHADH [HGNC:3247] and HSD17B4 [HGNC:5213] and ACAA1 [HGNC:82]
   Evidence: PMID 20558530
   Note: peroxisomal beta oxidation

76. fatty acid beta oxidation(C16:3-->C14:2)x
   NAD(1-) + coenzyme A(4-) + H2O + 2,7,10-hexadecatrienoylcoa -> H+ + NADH(2-) + acetyl-CoA(4-) + (3E,5Z)-tetradecadienoyl-CoA(4-)  (peroxisome)
   Genes: EHHADH [HGNC:3247] and HSD17B4 [HGNC:5213] and ACAA1 [HGNC:82]
   Evidence: PMID 20558530
   Note: peroxisomal beta oxidation reaction

Subsystem: Fatty acid oxidation